PWY-6949, PWY-4161 in an organism or community that the file does not name
Subsystem of Generated from BioCyc Pathway/Genome Database (bernardnguyen/RetSynth), a genome-scale metabolic model of an organism or community that the file does not name. It holds 9 reactions and 6 genes.

1. RXN-6681-INDOLE/NADH/OXYGEN-MOLECULE/PROTON//CPD-6361/NAD/WATER.55., EC 1.14.13.137
   indole + NADH + oxygen + H+ -> indolin-2-one + NAD+ + H2O  (CCO-CYTOSOL)
   Genes: G-7861

2. RXN-6682-CPD-6361/NADH/OXYGEN-MOLECULE/PROTON//CPD-6362/NAD/WATER.57., EC 1.14.13.138
   indolin-2-one + NADH + oxygen + H+ -> 3-hydroxyindolin-2-one + NAD+ + H2O  (CCO-CYTOSOL)
   Genes: G-7862

3. RXN-6683-CPD-6362/NADH/OXYGEN-MOLECULE/PROTON//CPD-6364/NAD/WATER.57., EC 1.14.13.139
   3-hydroxyindolin-2-one + NADH + oxygen + H+ -> HBOA + NAD+ + H2O  (CCO-CYTOSOL)
   Genes: G-7863

4. RXN-6684-CPD-6364/NADH/OXYGEN-MOLECULE//CPD-6365/NAD/WATER.50., EC 1.14.13.140
   HBOA + NADH + oxygen -> DIBOA + NAD+ + H2O  (CCO-CYTOSOL)
   Genes: G-7864

5. 2,4-dihydrozy-2H-1,4-benzoxazin-3(4H)-one 2-D-glucosyltransferase (RXN-7021), EC 2.4.1.202
   UDP-alpha-D-glucose + DIBOA -> DIBOA-beta-D-glucoside + UDP  (CCO-CYTOSOL)
   Genes: (G-8202) or (G-8201)

6. RXN-6684-CPD-6364/NADPH/OXYGEN-MOLECULE//CPD-6365/NADP/WATER.52., EC 1.14.13.140
   HBOA + NADPH + oxygen -> DIBOA + NADP+ + H2O  (CCO-CYTOSOL)
   Genes: G-7864

7. RXN-6683-CPD-6362/NADPH/OXYGEN-MOLECULE/PROTON//CPD-6364/NADP/WATER.59., EC 1.14.13.139
   3-hydroxyindolin-2-one + NADPH + oxygen + H+ -> HBOA + NADP+ + H2O  (CCO-CYTOSOL)
   Genes: G-7863

8. RXN-6682-CPD-6361/NADPH/OXYGEN-MOLECULE/PROTON//CPD-6362/NADP/WATER.59., EC 1.14.13.138
   indolin-2-one + NADPH + oxygen + H+ -> 3-hydroxyindolin-2-one + NADP+ + H2O  (CCO-CYTOSOL)
   Genes: G-7862

9. RXN-6681-INDOLE/NADPH/OXYGEN-MOLECULE/PROTON//CPD-6361/NADP/WATER.57., EC 1.14.13.137
   indole + NADPH + oxygen + H+ -> indolin-2-one + NADP+ + H2O  (CCO-CYTOSOL)
   Genes: G-7861